Pentose phosphate pathway in Escherichia coli str. K-12 substr. MG1655
Subsystem of iML1515-ROS (RamanLab/minRerouting), a genome-scale metabolic model of Escherichia coli str. K-12 substr. MG1655. It holds 12 reactions and 14 genes.
The model file names no subsystems; reactions are grouped by the subsystem or pathway that their identifiers have in BiGG, VMH, KEGG or MetaCyc, so a group may be only a fragment of its pathway.

1. Glucose 6-phosphate dehydrogenase, EC 1.1.1.363, 1.1.1.49
   D-Glucose 6-phosphate + NADP+ <-> 6-phospho-D-glucono-1,5-lactone + H+ + NADPH  (cytosol)
   Genes: zwf [b1852]

2. 6-phosphogluconolactonase, EC 3.1.1.31
   6-phospho-D-glucono-1,5-lactone + H2O -> 6-Phospho-D-gluconate + H+  (cytosol)
   Genes: pgl [b0767]

3. 6-phosphogluconate dehydratase, EC 4.2.1.12
   6-Phospho-D-gluconate -> 2-Dehydro-3-deoxy-D-gluconate 6-phosphate + H2O  (cytosol)
   Genes: edd [b1851]

4. 2-dehydro-3-deoxy-phosphogluconate aldolase, EC 4.1.2.14, 4.1.2.55
   2-Dehydro-3-deoxy-D-gluconate 6-phosphate -> Glyceraldehyde 3-phosphate + Pyruvate  (cytosol)
   Genes: eda [b1850]

5. Transaldolase, EC 2.2.1.2
   Glyceraldehyde 3-phosphate + Sedoheptulose 7-phosphate <-> D-Erythrose 4-phosphate + D-Fructose 6-phosphate  (cytosol)
   Genes: talB [b0008] or talA [b2464]

6. Sedoheptulose 1,7-bisphosphate D-glyceraldehyde-3-phosphate-lyase, EC 4.1.2, 4.1.2.13
   Sedoheptulose 1,7-bisphosphate <-> Dihydroxyacetone phosphate + D-Erythrose 4-phosphate  (cytosol)
   Genes: fbaA [b2925]

7. Transketolase, EC 2.2.1.1
   D-Erythrose 4-phosphate + D-Xylulose 5-phosphate <-> D-Fructose 6-phosphate + Glyceraldehyde 3-phosphate  (cytosol)
   Genes: tktA [b2935] or tktB [b2465]

8. Transketolase, EC 2.2.1.1
   Alpha-D-Ribose 5-phosphate + D-Xylulose 5-phosphate <-> Glyceraldehyde 3-phosphate + Sedoheptulose 7-phosphate  (cytosol)
   Genes: tktA [b2935] or tktB [b2465]

9. Phosphofructokinase (s7p), EC 2.7.1, 2.7.1.11
   ATP + Sedoheptulose 7-phosphate -> ADP + H+ + Sedoheptulose 1,7-bisphosphate  (cytosol)
   Genes: pfkA [b3916]

10. Phosphogluconate dehydrogenase, EC 1.1.1.351, 1.1.1.44
   6-Phospho-D-gluconate + NADP+ -> CO2 + NADPH + D-Ribulose 5-phosphate  (cytosol)
   Genes: gnd [b2029]

11. Ribulose 5-phosphate 3-epimerase, EC 5.1.3.1
   D-Ribulose 5-phosphate <-> D-Xylulose 5-phosphate  (cytosol)
   Genes: rpe [b3386]

12. Ribose-5-phosphate isomerase, EC 5.3.1.6
   Alpha-D-Ribose 5-phosphate <-> D-Ribulose 5-phosphate  (cytosol)
   Genes: rpiA [b2914] or rpiB [b4090]